Cardiolipin Biosynthesis CL(i-14:0/i-15:0/19:0/20:0) (PW449733)

Organism: Homo sapiens
Category: Metabolic

Summary
Cardiolipin (CL) is an important component of the inner mitochondrial membrane where it constitutes about 20% of the total lipid composition. It is essential for the optimal function of numerous enzymes that are involved in mitochondrial energy metabolism (Wikipedia). Cardiolipin biosynthesis occurs mainly in the mitochondria, but there also exists an alternative synthesis route for CDP-diacylglycerol that takes place in the endoplasmic reticulum. This second route may supplement this pathway. All membrane-localized enzymes are coloured dark green in the image. First, dihydroxyacetone phosphate (or glycerone phosphate) from glycolysis is used by the cytosolic enzyme glycerol-3-phosphate dehydrogenase [NAD(+)] to synthesize sn-glycerol 3-phosphate. Second, the mitochondrial outer membrane enzyme glycerol-3-phosphate acyltransferase esterifies an acyl-group to the sn-1 position of sn-glycerol 3-phosphate to form 1-acyl-sn-glycerol 3-phosphate (lysophosphatidic acid or LPA). Third, the enzyme 1-acyl-sn-glycerol-3-phosphate acyltransferase converts LPA into phosphatidic acid (PA or 1,2-diacyl-sn-glycerol 3-phosphate) by esterifying an acyl-group to the sn-2 position of the glycerol backbone. PA is then transferred to the inner mitochondrial membrane to continue cardiolipin synthesis. Fourth, magnesium-dependent phosphatidate cytidylyltransferase catalyzes the conversion of PA into CDP-diacylglycerol. Fifth, CDP-diacylglycerol--glycerol-3-phosphate 3-phosphatidyltransferase synthesizes phosphatidylglycerophosphate (PGP). Sixth, phosphatidylglycerophosphatase and protein-tyrosine phosphatase dephosphorylates PGP to form phosphatidylglycerol (PG). Last, cardiolipin synthase catalyzes the synthesis of cardiolipin by transferring a phosphatidyl group from a second CDP-diacylglycerol to PG. It requires a divalent metal cation cofactor.

Reactions among these elements
1. Dihydroxyacetone phosphate + NADH => Glycerol 3-phosphate + NAD; catalyst: Glycerol-3-phosphate dehydrogenase [NAD(+)], cytoplasmic (GPD1)
2. Isotetradecanoyl-CoA + Glycerol 3-phosphate => Coenzyme A + LysoPA(i-14:0/0:0); catalyst: Glycerol-3-phosphate acyltransferase (GPAM)
3. LysoPA(i-14:0/0:0) + Isopentadecanoyl-CoA => PA(i-14:0/i-15:0) + Coenzyme A; catalyst: 1-Acyl-sn-glycerol-3-phosphate acyltransferase epsilon (AGPAT5)
4. Cytidine triphosphate + PA(i-14:0/i-15:0) => Pyrophosphate + CDP-DG(i-14:0/i-15:0); catalyst: Phosphatidate cytidylyltransferase 2 (CDS2)
5. CDP-DG(i-14:0/i-15:0) + Glycerol 3-phosphate => PGP(i-14:0/i-15:0) + Cytidine monophosphate; catalyst: CDP-diacylglycerol--glycerol-3-phosphate 3-phosphatidyltransferase, mitochondrial (PGS1)

Proteins
Glycerol-3-phosphate dehydrogenase [NAD(+)], cytoplasmic (GPD1, P21695); 1-Acyl-sn-glycerol-3-phosphate acyltransferase epsilon (AGPAT5, Q9NUQ2); Phosphatidate cytidylyltransferase 2 (CDS2, O95674); CDP-diacylglycerol--glycerol-3-phosphate 3-phosphatidyltransferase, mitochondrial (PGS1, Q32NB8); Phosphatidylglycerophosphatase and protein-tyrosine phosphatase 1 (PTPMT1, Q8WUK0); Cardiolipin synthase (CRLS1, Q9UJA2); Glycerol-3-phosphate acyltransferase

Genes in the diagram
GPAM

Metabolites
CDP-DG(i-14:0/i-15:0); Coenzyme A; Cytidine monophosphate; Cytidine triphosphate; Dihydroxyacetone phosphate; Glycerol 3-phosphate; Hydrogen Ion; Isopentadecanoyl-CoA; Isotetradecanoyl-CoA; LysoPA(i-14:0/0:0); NAD; NADH; PA(i-14:0/i-15:0); PG(16:0/16:0); PGP(i-14:0/i-15:0); Phosphate; Pyrophosphate; Water

References
PMID 16678169, PMID 21173190, PMID 22409430, PMID 16460752